iGC535_Chlorobenzene (abzuniga22/gem3): Purine and Pyrimidine Biosynthesis
Organism: Nitrosomonas europaea
3 reactions and 3 genes.

1. Phosphoribosylaminoimidazole carboxylase (mutase rxn), EC 5.4.99.18
   5-amino-1-(5-phospho-D-ribosyl)imidazole-4-carboxylate ⇌ 5-phosphoribosyl-5-carboxyaminoimidazole  (cytosol)
   Genes: ALW85_RS04540
   Note: Reaction included by getModelFromHomology

2. GMP synthase, EC 6.3.5.2
   ATP + Ammonium + Xanthosine 5'-phosphate → AMP + GMP + 2 H+ + Diphosphate  (cytosol)
   Genes: ALW85_RS00520
   Note: Reaction included by getModelFromHomology

3. Dihydoorotic acid dehydrogenase (quinone8)
   (S)-Dihydroorotate + Ubiquinone-8 → Orotate + Ubiquinol-8  (cytosol)
   Genes: ALW85_RS11605